Pathway: Other glycan degradation - Listeria monocytogenes SLCC5850 (serotype 1/2a)
KEGG pathway lmoc00511
Organism: Listeria monocytogenes SLCC5850 (serotype 1/2a) (Prokaryotes > Bacteria > Bacilli > Listeria)
Projected from a reference pathway through KEGG orthologs, so not all of it need apply to this organism.
Class: Metabolism > Glycan biosynthesis and metabolism

## Genes
* LMOSLCC5850_2077: alpha-D-mannosidase [K01191; EC 3.2.1.24]
* LMOSLCC5850_2747: glycosyl hydrolase, family 38 protein [K01191; EC 3.2.1.24]
* LMOSLCC5850_2076: alpha-mannosidase [K01191; EC 3.2.1.24]
